One subsystem of GCA_000297775.1 (dienerlab/2026_strain_course), a genome-scale metabolic model of an organism or community that the file does not name: 10 reactions and 9 genes.

- L-Glutamate <=> D-Glutamate in the cytosol. glutamate racemase (EC 5.1.1.3), encoded by JH815516_1_93 or JH815522_1_17.
- ATP + D-Glutamate + UDP-N-acetylmuramoyl-L-alanine => Phosphate + H+ + ADP + UDP-N-acetylmuramoyl-L-alanyl-D-glutamate in the cytosol. UDP-N-acetylmuramoyl-L-alanine:D-glutamate ligase(ADP-forming) (EC 6.3.2.9), encoded by JH815518_1_46.
- ATP + meso-2,6-Diaminopimelate + UDP-N-acetylmuramoyl-L-alanyl-D-glutamate => Phosphate + H+ + ADP + UDP-N-acetylmuramoyl-L-alanyl-D-gamma-glutamyl-meso-2-6-diaminopimelate in the cytosol. UDP-N-acetylmuramoyl-L-alanyl-D-glutamate:(L)-meso-2,6-diaminoheptanedioate gamma-ligase (ADP-forming) (EC 6.3.2.13), encoded by JH815518_1_43.
- ATP + Ala-Ala + UDP-N-acetylmuramoyl-L-alanyl-D-gamma-glutamyl-meso-2-6-diaminopimelate => Phosphate + H+ + ADP + UDP-N-acetylmuramoyl-L-alanyl-D-glutamyl-6-carboxy-L-lysyl-D-alanyl- D-alanine in the cytosol. UDP-N-acetylmuramoyl-L-alanyl-D-glutamyl-meso-2,6-diaminoheptanedioate:D-alanyl-D-alanine ligase(ADP-forming) (EC 6.3.2.10), encoded by JH815518_1_44.
- Phosphoenolpyruvate + UDP-N-acetylglucosamine => Phosphate + UDP-N-acetylglucosamine enolpyruvate in the cytosol. Phosphoenolpyruvate:UDP-N-acetyl-D-glucosamine 1-carboxyvinyl-transferase (EC 2.5.1.7), encoded by JH815514_1_377.
- H+ + NADH + UDP-N-acetylglucosamine enolpyruvate => NAD + UDP-MurNAc in the cytosol. UDP-N-acetylmuramate:NADP+ oxidoreductase (EC 1.3.1.98), encoded by JH815517_1_153.
- ATP + L-Alanine + UDP-MurNAc => Phosphate + H+ + ADP + UDP-N-acetylmuramoyl-L-alanine in the cytosol. UDP-N-acetylmuramate:L-alanine ligase (ADP-forming) (EC 6.3.2.8), encoded by JH815518_1_49.
- H+ + NADPH + UDP-N-acetylglucosamine enolpyruvate => NADP + UDP-MurNAc in the cytosol. UDP-N-acetylmuramate:NADP+ oxidoreductase (EC 1.3.1.98), encoded by JH815517_1_153.
- ATP + 2 D-Alanine => Phosphate + H+ + ADP + Ala-Ala in the cytosol. D-AlanineD-Alanine ligase (ADP-forming) (EC 6.3.2.4), encoded by JH815518_1_50.
- ATP + Ala-Ala + UDP-N-acetylmuramoyl-L-alanyl-D-glutamyl-L-lysine => Phosphate + H+ + ADP + UDP-N-acetylmuramoyl-L-alanyl-D-glutamyl-L-lysyl-D-alanyl-D-alanine in the cytosol. UDP-N-acetylmuramoyl-L-alanyl-D-glutamyl-L-lysine:alanyl-D-alanine ligase (ADP-forming) (EC 6.3.2.10), encoded by JH815518_1_44.

Genes: JH815516_1_93, JH815522_1_17, JH815514_1_377, JH815518_1_50, JH815518_1_46, JH815518_1_43, JH815517_1_153, JH815518_1_49, JH815518_1_44

Subsystem: UDP-N-acetylmuramoyl-pentapeptide biosynthesis I (meso-diaminopimelate containing)